L-serine degradation in an organism or community that the file does not name
Subsystem of bin_007 (David-Lee86/min-com-choc), a genome-scale metabolic model of an organism or community that the file does not name. It holds 3 reactions.

1. L-Serine hydro-lyase (deaminating) (RXN-15125)
   L-serine => 2-aminoprop-2-enoate + H2O  (cytosol)

2. RXN-15124
   2-aminoprop-2-enoate => 2-iminopropanoate  (cytosol)

3. RXN-15127
   2-iminopropanoate + H2O => pyruvate + ammonium  (cytosol)